Organism: Grimontia hollisae
Category: Metabolite Pathway / Metabolic
Propagated by homology from SMP0653493

## Description
The metabolism of 1-Acyl-sn-glycero-3-phosphoethanolamine compounds represents a tightly coordinated sequence of biosynthetic and degradative processes that connect lipid metabolism with central carbon pathways such as glycolysis. The pathway typically begins with the formation of glycerol 3-phosphate, generated through the NADPH-dependent reduction of dihydroxyacetone phosphate (DHAP) by glycerol-3-phosphate dehydrogenase, linking the lipid pathway to glycolytic intermediates. This glycerol 3-phosphate then serves as a foundational scaffold for phospholipid biosynthesis. In the first acylation step, glycerol-3-phosphate acyltransferase transfers an acyl group from a corresponding acyl-CoA (such as lauroyl-, myristoyl-, or palmitoyl-CoA) to the sn-1 position, producing a lysophosphatidic acid (LysoPA) species. A second acyl chain, typically unsaturated, is added at the sn-2 position by 1-acylglycerol-3-phosphate O-acyltransferase, forming a fully acylated phosphatidic acid (PA). This PA is then activated by CDP-diglyceride synthetase using cytidine triphosphate (CTP) to yield CDP-diacylglycerol (CDP-DG), a key intermediate in the biosynthesis of phospholipids. Through the action of phosphatidylserine synthase, L-serine is incorporated to form phosphatidylserine (PS), which is subsequently decarboxylated by phosphatidylserine decarboxylase to produce phosphatidylethanolamine (PE). This PE can then undergo N-acylation of its ethanolamine headgroup, catalyzed by phospholipase A1, which transfers an additional acyl group (often saturated) from an acyl-CoA to form 1-Acyl-sn-glycero-3-phosphoethanolamine (N-acyl-PE). At this point, the N-acyl-PE molecule may function as a membrane-associated signaling or structural lipid. However, it can also be routed back into central metabolism. Glycerophosphoryl diester phosphodiesterase hydrolyzes the compound to yield 1-acyl-sn-glycerol 3-phosphate, ethanolamine, and a proton. The liberated ethanolamine is further catabolized by ethanolamine ammonia-lyase, which converts it into acetaldehyde and ammonia. Acetaldehyde is then oxidized by acetaldehyde dehydrogenase in the presence of NAD⁺ and Coenzyme A to form acetyl-CoA, a core metabolic intermediate that feeds directly into the TCA cycle or glycolysis via the acetyl-CoA.

Pathway: 1-Acyl-sn-glycero-3-phosphoglycerol (N-C12:0) metabolism (SMP0700045)